Streptomyces_coelicolor_A3(2)_SEED_model (yw595/SEED): Macromolecule biosynthesis
Organism: Streptomyces coelicolor A3(2)
3 reactions and 82 genes.

reaction | equation | compartment | EC | gene rule | PMID
Protein biosynthesis | => Protein biosynthesis | cytosol | - | (peg.5450 and peg.5451 and peg.5453 and peg.4614 and peg.4615 and peg.4191 and peg.1561 and peg.1562 and peg.1565 and peg.1566 and peg.1498 and peg.3294 and peg.5577 and peg.2536 and peg.1785 and peg.3366 and peg.3752 and peg.1440 and peg.3837 and peg.410 and peg.3918 and peg.5648 and peg.2042 and peg.3749 and peg.5517 and peg.1475 and peg.1468 and peg.5499 and peg.2580 and peg.4689 and peg.4690 and peg.4604 and peg.5685 and peg.2528 and peg.1472 and peg.5548 and peg.3264 and peg.5544 and peg.4607 and peg.4608 and peg.2561 and peg.2562) or (peg.5450 and peg.5451 and peg.5453 and peg.4614 and peg.4615 and peg.4191 and peg.1561 and peg.1562 and peg.1565 and peg.1566 and peg.1498 and peg.4794 and peg.5577 and peg.2536 and peg.1785 and peg.3366 and peg.3752 and peg.1440 and peg.3837 and peg.410 and peg.3918 and peg.5648 and peg.2042 and peg.3749 and peg.5517 and peg.1475 and peg.1468 and peg.5499 and peg.2580 and peg.4689 and peg.4690 and peg.4604 and peg.5685 and peg.2528 and peg.1472 and peg.5548 and peg.3264 and peg.5544 and peg.4607 and peg.4608 and peg.2561 and peg.2562) or (peg.5450 and peg.5451 and peg.5453 and peg.4614 and peg.4615 and peg.4191 and peg.1561 and peg.1562 and peg.1565 and peg.1566 and peg.1498 and peg.3294 and peg.5577 and peg.2536 and peg.1785 and peg.3366 and peg.3752 and peg.1440 and peg.3837 and peg.5524 and peg.3918 and peg.5648 and peg.2042 and peg.3749 and peg.5517 and peg.1475 and peg.1468 and peg.5499 and peg.2580 and peg.4689 and peg.4690 and peg.4604 and peg.5685 and peg.2528 and peg.1472 and peg.5548 and peg.3264 and peg.5544 and peg.4607 and peg.4608 and peg.2561 and peg.2562) or (peg.5450 and peg.5451 and peg.5453 and peg.4614 and peg.4615 and peg.4191 and peg.1561 and peg.1562 and peg.1565 and peg.1566 and peg.1498 and peg.4794 and peg.5577 and peg.2536 and peg.1785 and peg.3366 and peg.3752 and peg.1440 and peg.3837 and peg.5524 and peg.3918 and peg.5648 and peg.2042 and peg.3749 and peg.5517 and peg.1475 and peg.1468 and peg.5499 and peg.2580 and peg.4689 and peg.4690 and peg.4604 and peg.5685 and peg.2528 and peg.1472 and peg.5548 and peg.3264 and peg.5544 and peg.4607 and peg.4608 and peg.2561 and peg.2562) | -
DNA replication | => DNA replication | cytosol | - | (peg.7990 and peg.1442 and peg.2529 and peg.1736 and peg.1737 and peg.4752 and peg.5785 and peg.7885 and peg.3498 and peg.3500 and peg.4023 and peg.5446 and peg.2433 and peg.5530 and peg.3830 and peg.3831 and peg.3864 and peg.1169 and peg.5771) or (peg.1706 and peg.1442 and peg.2529 and peg.1736 and peg.1737 and peg.4752 and peg.5785 and peg.7885 and peg.3498 and peg.3500 and peg.4023 and peg.5446 and peg.2433 and peg.5530 and peg.3830 and peg.3831 and peg.3864 and peg.1169 and peg.5771) or (peg.2030 and peg.1442 and peg.2529 and peg.1736 and peg.1737 and peg.4752 and peg.5785 and peg.7885 and peg.3498 and peg.3500 and peg.4023 and peg.5446 and peg.2433 and peg.5530 and peg.3830 and peg.3831 and peg.3864 and peg.1169 and peg.5771) or (peg.7990 and peg.1442 and peg.2529 and peg.1736 and peg.1737 and peg.4752 and peg.5785 and peg.3835 and peg.3836 and peg.3498 and peg.3500 and peg.4023 and peg.5446 and peg.2433 and peg.5530 and peg.3830 and peg.3831 and peg.3864 and peg.1169 and peg.5771) or (peg.1706 and peg.1442 and peg.2529 and peg.1736 and peg.1737 and peg.4752 and peg.5785 and peg.3835 and peg.3836 and peg.3498 and peg.3500 and peg.4023 and peg.5446 and peg.2433 and peg.5530 and peg.3830 and peg.3831 and peg.3864 and peg.1169 and peg.5771) or (peg.2030 and peg.1442 and peg.2529 and peg.1736 and peg.1737 and peg.4752 and peg.5785 and peg.3835 and peg.3836 and peg.3498 and peg.3500 and peg.4023 and peg.5446 and peg.2433 and peg.5530 and peg.3830 and peg.3831 and peg.3864 and peg.1169 and peg.5771) or (peg.7990 and peg.1442 and peg.2529 and peg.1736 and peg.1737 and peg.4752 and peg.5785 and peg.7885 and peg.3498 and peg.3500 and peg.4023 and peg.7453 and peg.2433 and peg.5530 and peg.3830 and peg.3831 and peg.3864 and peg.1169 and peg.5771) or (peg.1706 and peg.1442 and peg.2529 and peg.1736 and peg.1737 and peg.4752 and peg.5785 and peg.7885 and peg.3498 and peg.3500 and peg.4023 and peg.7453 and peg.2433 and peg.5530 and peg.3830 and peg.3831 and peg.3864 and peg.1169 and peg.5771) or (peg.2030 and peg.1442 and peg.2529 and peg.1736 and peg.1737 and peg.4752 and peg.5785 and peg.7885 and peg.3498 and peg.3500 and peg.4023 and peg.7453 and peg.2433 and peg.5530 and peg.3830 and peg.3831 and peg.3864 and peg.1169 and peg.5771) or (peg.7990 and peg.1442 and peg.2529 and peg.1736 and peg.1737 and peg.4752 and peg.5785 and peg.3835 and peg.3836 and peg.3498 and peg.3500 and peg.4023 and peg.7453 and peg.2433 and peg.5530 and peg.3830 and peg.3831 and peg.3864 and peg.1169 and peg.5771) or (peg.1706 and peg.1442 and peg.2529 and peg.1736 and peg.1737 and peg.4752 and peg.5785 and peg.3835 and peg.3836 and peg.3498 and peg.3500 and peg.4023 and peg.7453 and peg.2433 and peg.5530 and peg.3830 and peg.3831 and peg.3864 and peg.1169 and peg.5771) or (peg.2030 and peg.1442 and peg.2529 and peg.1736 and peg.1737 and peg.4752 and peg.5785 and peg.3835 and peg.3836 and peg.3498 and peg.3500 and peg.4023 and peg.7453 and peg.2433 and peg.5530 and peg.3830 and peg.3831 and peg.3864 and peg.1169 and peg.5771) or (peg.7990 and peg.1442 and peg.2529 and peg.1736 and peg.1737 and peg.4752 and peg.5785 and peg.7885 and peg.3498 and peg.3500 and peg.4023 and peg.5446 and peg.2433 and peg.5530 and peg.3830 and peg.3831 and peg.3864 and peg.6436 and peg.5771) or (peg.1706 and peg.1442 and peg.2529 and peg.1736 and peg.1737 and peg.4752 and peg.5785 and peg.7885 and peg.3498 and peg.3500 and peg.4023 and peg.5446 and peg.2433 and peg.5530 and peg.3830 and peg.3831 and peg.3864 and peg.6436 and peg.5771) or (peg.2030 and peg.1442 and peg.2529 and peg.1736 and peg.1737 and peg.4752 and peg.5785 and peg.7885 and peg.3498 and peg.3500 and peg.4023 and peg.5446 and peg.2433 and peg.5530 and peg.3830 and peg.3831 and peg.3864 and peg.6436 and peg.5771) or (peg.7990 and peg.1442 and peg.2529 and peg.1736 and peg.1737 and peg.4752 and peg.5785 and peg.3835 and peg.3836 and peg.3498 and peg.3500 and peg.4023 and peg.5446 and peg.2433 and peg.5530 and peg.3830 and peg.3831 and peg.3864 and peg.6436 and peg.5771) or (peg.1706 and peg.1442 and peg.2529 and peg.1736 and peg.1737 and peg.4752 and peg.5785 and peg.3835 and peg.3836 and peg.3498 and peg.3500 and peg.4023 and peg.5446 and peg.2433 and peg.5530 and peg.3830 and peg.3831 and peg.3864 and peg.6436 and peg.5771) or (peg.2030 and peg.1442 and peg.2529 and peg.1736 and peg.1737 and peg.4752 and peg.5785 and peg.3835 and peg.3836 and peg.3498 and peg.3500 and peg.4023 and peg.5446 and peg.2433 and peg.5530 and peg.3830 and peg.3831 and peg.3864 and peg.6436 and peg.5771) or (peg.7990 and peg.1442 and peg.2529 and peg.1736 and peg.1737 and peg.4752 and peg.5785 and peg.7885 and peg.3498 and peg.3500 and peg.4023 and peg.7453 and peg.2433 and peg.5530 and peg.3830 and peg.3831 and peg.3864 and peg.6436 and peg.5771) or (peg.1706 and peg.1442 and peg.2529 and peg.1736 and peg.1737 and peg.4752 and peg.5785 and peg.7885 and peg.3498 and peg.3500 and peg.4023 and peg.7453 and peg.2433 and peg.5530 and peg.3830 and peg.3831 and peg.3864 and peg.6436 and peg.5771) or (peg.2030 and peg.1442 and peg.2529 and peg.1736 and peg.1737 and peg.4752 and peg.5785 and peg.7885 and peg.3498 and peg.3500 and peg.4023 and peg.7453 and peg.2433 and peg.5530 and peg.3830 and peg.3831 and peg.3864 and peg.6436 and peg.5771) or (peg.7990 and peg.1442 and peg.2529 and peg.1736 and peg.1737 and peg.4752 and peg.5785 and peg.3835 and peg.3836 and peg.3498 and peg.3500 and peg.4023 and peg.7453 and peg.2433 and peg.5530 and peg.3830 and peg.3831 and peg.3864 and peg.6436 and peg.5771) or (peg.1706 and peg.1442 and peg.2529 and peg.1736 and peg.1737 and peg.4752 and peg.5785 and peg.3835 and peg.3836 and peg.3498 and peg.3500 and peg.4023 and peg.7453 and peg.2433 and peg.5530 and peg.3830 and peg.3831 and peg.3864 and peg.6436 and peg.5771) or (peg.2030 and peg.1442 and peg.2529 and peg.1736 and peg.1737 and peg.4752 and peg.5785 and peg.3835 and peg.3836 and peg.3498 and peg.3500 and peg.4023 and peg.7453 and peg.2433 and peg.5530 and peg.3830 and peg.3831 and peg.3864 and peg.6436 and peg.5771) or (peg.7990 and peg.1442 and peg.2529 and peg.1736 and peg.1737 and peg.4752 and peg.5785 and peg.7885 and peg.3498 and peg.3500 and peg.4023 and peg.5446 and peg.2433 and peg.5530 and peg.3830 and peg.3831 and peg.3864 and peg.6646 and peg.5771) or (peg.1706 and peg.1442 and peg.2529 and peg.1736 and peg.1737 and peg.4752 and peg.5785 and peg.7885 and peg.3498 and peg.3500 and peg.4023 and peg.5446 and peg.2433 and peg.5530 and peg.3830 and peg.3831 and peg.3864 and peg.6646 and peg.5771) or (peg.2030 and peg.1442 and peg.2529 and peg.1736 and peg.1737 and peg.4752 and peg.5785 and peg.7885 and peg.3498 and peg.3500 and peg.4023 and peg.5446 and peg.2433 and peg.5530 and peg.3830 and peg.3831 and peg.3864 and peg.6646 and peg.5771) or (peg.7990 and peg.1442 and peg.2529 and peg.1736 and peg.1737 and peg.4752 and peg.5785 and peg.3835 and peg.3836 and peg.3498 and peg.3500 and peg.4023 and peg.5446 and peg.2433 and peg.5530 and peg.3830 and peg.3831 and peg.3864 and peg.6646 and peg.5771) or (peg.1706 and peg.1442 and peg.2529 and peg.1736 and peg.1737 and peg.4752 and peg.5785 and peg.3835 and peg.3836 and peg.3498 and peg.3500 and peg.4023 and peg.5446 and peg.2433 and peg.5530 and peg.3830 and peg.3831 and peg.3864 and peg.6646 and peg.5771) or (peg.2030 and peg.1442 and peg.2529 and peg.1736 and peg.1737 and peg.4752 and peg.5785 and peg.3835 and peg.3836 and peg.3498 and peg.3500 and peg.4023 and peg.5446 and peg.2433 and peg.5530 and peg.3830 and peg.3831 and peg.3864 and peg.6646 and peg.5771) or (peg.7990 and peg.1442 and peg.2529 and peg.1736 and peg.1737 and peg.4752 and peg.5785 and peg.7885 and peg.3498 and peg.3500 and peg.4023 and peg.7453 and peg.2433 and peg.5530 and peg.3830 and peg.3831 and peg.3864 and peg.6646 and peg.5771) or (peg.1706 and peg.1442 and peg.2529 and peg.1736 and peg.1737 and peg.4752 and peg.5785 and peg.7885 and peg.3498 and peg.3500 and peg.4023 and peg.7453 and peg.2433 and peg.5530 and peg.3830 and peg.3831 and peg.3864 and peg.6646 and peg.5771) or (peg.2030 and peg.1442 and peg.2529 and peg.1736 and peg.1737 and peg.4752 and peg.5785 and peg.7885 and peg.3498 and peg.3500 and peg.4023 and peg.7453 and peg.2433 and peg.5530 and peg.3830 and peg.3831 and peg.3864 and peg.6646 and peg.5771) or (peg.7990 and peg.1442 and peg.2529 and peg.1736 and peg.1737 and peg.4752 and peg.5785 and peg.3835 and peg.3836 and peg.3498 and peg.3500 and peg.4023 and peg.7453 and peg.2433 and peg.5530 and peg.3830 and peg.3831 and peg.3864 and peg.6646 and peg.5771) or (peg.1706 and peg.1442 and peg.2529 and peg.1736 and peg.1737 and peg.4752 and peg.5785 and peg.3835 and peg.3836 and peg.3498 and peg.3500 and peg.4023 and peg.7453 and peg.2433 and peg.5530 and peg.3830 and peg.3831 and peg.3864 and peg.6646 and peg.5771) or (peg.2030 and peg.1442 and peg.2529 and peg.1736 and peg.1737 and peg.4752 and peg.5785 and peg.3835 and peg.3836 and peg.3498 and peg.3500 and peg.4023 and peg.7453 and peg.2433 and peg.5530 and peg.3830 and peg.3831 and peg.3864 and peg.6646 and peg.5771) or (peg.7990 and peg.1442 and peg.2529 and peg.1736 and peg.1737 and peg.4752 and peg.5785 and peg.7885 and peg.3498 and peg.3500 and peg.4023 and peg.5446 and peg.2433 and peg.5530 and peg.3830 and peg.3831 and peg.3864 and peg.7279 and peg.5771) or (peg.1706 and peg.1442 and peg.2529 and peg.1736 and peg.1737 and peg.4752 and peg.5785 and peg.7885 and peg.3498 and peg.3500 and peg.4023 and peg.5446 and peg.2433 and peg.5530 and peg.3830 and peg.3831 and peg.3864 and peg.7279 and peg.5771) or (peg.2030 and peg.1442 and peg.2529 and peg.1736 and peg.1737 and peg.4752 and peg.5785 and peg.7885 and peg.3498 and peg.3500 and peg.4023 and peg.5446 and peg.2433 and peg.5530 and peg.3830 and peg.3831 and peg.3864 and peg.7279 and peg.5771) or (peg.7990 and peg.1442 and peg.2529 and peg.1736 and peg.1737 and peg.4752 and peg.5785 and peg.3835 and peg.3836 and peg.3498 and peg.3500 and peg.4023 and peg.5446 and peg.2433 and peg.5530 and peg.3830 and peg.3831 and peg.3864 and peg.7279 and peg.5771) or (peg.1706 and peg.1442 and peg.2529 and peg.1736 and peg.1737 and peg.4752 and peg.5785 and peg.3835 and peg.3836 and peg.3498 and peg.3500 and peg.4023 and peg.5446 and peg.2433 and peg.5530 and peg.3830 and peg.3831 and peg.3864 and peg.7279 and peg.5771) or (peg.2030 and peg.1442 and peg.2529 and peg.1736 and peg.1737 and peg.4752 and peg.5785 and peg.3835 and peg.3836 and peg.3498 and peg.3500 and peg.4023 and peg.5446 and peg.2433 and peg.5530 and peg.3830 and peg.3831 and peg.3864 and peg.7279 and peg.5771) or (peg.7990 and peg.1442 and peg.2529 and peg.1736 and peg.1737 and peg.4752 and peg.5785 and peg.7885 and peg.3498 and peg.3500 and peg.4023 and peg.7453 and peg.2433 and peg.5530 and peg.3830 and peg.3831 and peg.3864 and peg.7279 and peg.5771) or (peg.1706 and peg.1442 and peg.2529 and peg.1736 and peg.1737 and peg.4752 and peg.5785 and peg.7885 and peg.3498 and peg.3500 and peg.4023 and peg.7453 and peg.2433 and peg.5530 and peg.3830 and peg.3831 and peg.3864 and peg.7279 and peg.5771) or (peg.2030 and peg.1442 and peg.2529 and peg.1736 and peg.1737 and peg.4752 and peg.5785 and peg.7885 and peg.3498 and peg.3500 and peg.4023 and peg.7453 and peg.2433 and peg.5530 and peg.3830 and peg.3831 and peg.3864 and peg.7279 and peg.5771) or (peg.7990 and peg.1442 and peg.2529 and peg.1736 and peg.1737 and peg.4752 and peg.5785 and peg.3835 and peg.3836 and peg.3498 and peg.3500 and peg.4023 and peg.7453 and peg.2433 and peg.5530 and peg.3830 and peg.3831 and peg.3864 and peg.7279 and peg.5771) or (peg.1706 and peg.1442 and peg.2529 and peg.1736 and peg.1737 and peg.4752 and peg.5785 and peg.3835 and peg.3836 and peg.3498 and peg.3500 and peg.4023 and peg.7453 and peg.2433 and peg.5530 and peg.3830 and peg.3831 and peg.3864 and peg.7279 and peg.5771) or (peg.2030 and peg.1442 and peg.2529 and peg.1736 and peg.1737 and peg.4752 and peg.5785 and peg.3835 and peg.3836 and peg.3498 and peg.3500 and peg.4023 and peg.7453 and peg.2433 and peg.5530 and peg.3830 and peg.3831 and peg.3864 and peg.7279 and peg.5771) or (peg.7990 and peg.1442 and peg.2529 and peg.1736 and peg.1737 and peg.4752 and peg.5785 and peg.7885 and peg.3498 and peg.3500 and peg.4023 and peg.5446 and peg.2433 and peg.5530 and peg.3830 and peg.3831 and peg.3864 and peg.7289 and peg.5771) or (peg.1706 and peg.1442 and peg.2529 and peg.1736 and peg.1737 and peg.4752 and peg.5785 and peg.7885 and peg.3498 and peg.3500 and peg.4023 and peg.5446 and peg.2433 and peg.5530 and peg.3830 and peg.3831 and peg.3864 and peg.7289 and peg.5771) or (peg.2030 and peg.1442 and peg.2529 and peg.1736 and peg.1737 and peg.4752 and peg.5785 and peg.7885 and peg.3498 and peg.3500 and peg.4023 and peg.5446 and peg.2433 and peg.5530 and peg.3830 and peg.3831 and peg.3864 and peg.7289 and peg.5771) or (peg.7990 and peg.1442 and peg.2529 and peg.1736 and peg.1737 and peg.4752 and peg.5785 and peg.3835 and peg.3836 and peg.3498 and peg.3500 and peg.4023 and peg.5446 and peg.2433 and peg.5530 and peg.3830 and peg.3831 and peg.3864 and peg.7289 and peg.5771) or (peg.1706 and peg.1442 and peg.2529 and peg.1736 and peg.1737 and peg.4752 and peg.5785 and peg.3835 and peg.3836 and peg.3498 and peg.3500 and peg.4023 and peg.5446 and peg.2433 and peg.5530 and peg.3830 and peg.3831 and peg.3864 and peg.7289 and peg.5771) or (peg.2030 and peg.1442 and peg.2529 and peg.1736 and peg.1737 and peg.4752 and peg.5785 and peg.3835 and peg.3836 and peg.3498 and peg.3500 and peg.4023 and peg.5446 and peg.2433 and peg.5530 and peg.3830 and peg.3831 and peg.3864 and peg.7289 and peg.5771) or (peg.7990 and peg.1442 and peg.2529 and peg.1736 and peg.1737 and peg.4752 and peg.5785 and peg.7885 and peg.3498 and peg.3500 and peg.4023 and peg.7453 and peg.2433 and peg.5530 and peg.3830 and peg.3831 and peg.3864 and peg.7289 and peg.5771) or (peg.1706 and peg.1442 and peg.2529 and peg.1736 and peg.1737 and peg.4752 and peg.5785 and peg.7885 and peg.3498 and peg.3500 and peg.4023 and peg.7453 and peg.2433 and peg.5530 and peg.3830 and peg.3831 and peg.3864 and peg.7289 and peg.5771) or (peg.2030 and peg.1442 and peg.2529 and peg.1736 and peg.1737 and peg.4752 and peg.5785 and peg.7885 and peg.3498 and peg.3500 and peg.4023 and peg.7453 and peg.2433 and peg.5530 and peg.3830 and peg.3831 and peg.3864 and peg.7289 and peg.5771) or (peg.7990 and peg.1442 and peg.2529 and peg.1736 and peg.1737 and peg.4752 and peg.5785 and peg.3835 and peg.3836 and peg.3498 and peg.3500 and peg.4023 and peg.7453 and peg.2433 and peg.5530 and peg.3830 and peg.3831 and peg.3864 and peg.7289 and peg.5771) or (peg.1706 and peg.1442 and peg.2529 and peg.1736 and peg.1737 and peg.4752 and peg.5785 and peg.3835 and peg.3836 and peg.3498 and peg.3500 and peg.4023 and peg.7453 and peg.2433 and peg.5530 and peg.3830 and peg.3831 and peg.3864 and peg.7289 and peg.5771) or (peg.2030 and peg.1442 and peg.2529 and peg.1736 and peg.1737 and peg.4752 and peg.5785 and peg.3835 and peg.3836 and peg.3498 and peg.3500 and peg.4023 and peg.7453 and peg.2433 and peg.5530 and peg.3830 and peg.3831 and peg.3864 and peg.7289 and peg.5771) | -
RNA transcription | => RNA transcription | cytosol | - | peg.5769 and peg.4609 and peg.4610 and peg.5440 and peg.5547 and peg.5525 and peg.5653 and peg.3853 and peg.3838 and peg.4684 | -